glycogen biosynthesis III (from alpha-maltose 1-phosphate) in an organism or community that the file does not name
Subsystem of GCA_029023785.1 (dienerlab/2026_strain_course), a genome-scale metabolic model of an organism or community that the file does not name. It holds 8 reactions and 4 genes.

- Glucose-1-phosphate ⇌ D-glucose-6-phosphate in the cytosol. alpha-D-Glucose 1-phosphate 1,6-phosphomutase (EC 5.4.2.2), encoded by CP118955_1_751. KEGG R08639; MetaNetX MNXR102548.
- Ribose 1-phosphate ⇌ ribose-5-phosphate in the cytosol. D-Ribose 1,5-phosphomutase (EC 5.4.2.7), encoded by CP118955_1_47 or CP118955_1_751. MetaNetX MNXR106810.
- Maltose ⇌ TRHL in the cytosol. Maltose alpha-D-glucosylmutase (EC 5.4.99.16), encoded by CP118955_1_1252 or CP118955_1_313. KEGG R01557, R06218; MetaNetX MNXR101757.
- alpha-Maltose ⇌ TRHL in the cytosol. Maltose alpha-D-glucosylmutase (EC 5.4.99.16), encoded by CP118955_1_1252 or CP118955_1_313.
- beta-Maltose ⇌ TRHL in the cytosol. Maltose alpha-D-glucosylmutase (EC 5.4.99.16), encoded by CP118955_1_1252 or CP118955_1_313.
- alpha-D-Hexose 1-phosphate ⇌ alpha-D-Hexose 6-phosphate in the cytosol. alpha-D-Hexose 1-phosphate 1,6-phosphomutase (EC 5.4.2.2), encoded by CP118955_1_751. KEGG R03319; MetaNetX MNXR108091.
- Glucose-1-phosphate ⇌ beta-D-Glucose 6-phosphate in the cytosol. alpha-D-glucose 1,6-phosphomutase (EC 5.4.2.2), encoded by CP118955_1_751.
- Ribose 1-phosphate ⇌ alpha-D-Ribose 5-phosphate in the cytosol. D-Ribose 1,5-phosphomutase (EC 5.4.2.7), encoded by CP118955_1_47 or CP118955_1_751.

Genes: CP118955_1_751, CP118955_1_47, CP118955_1_1252, CP118955_1_313